SRR9220133.asm1 (Gibbons-Lab/2021_microbiome_course_data): Metabolite Repair
Organism: an organism or community that the file does not name
8 reactions and 2 genes.
The model file names no subsystems; reactions are grouped by the subsystem or pathway that their identifiers have in BiGG, VMH, KEGG or MetaCyc, so a group may be only a fragment of its pathway.

1. NADH hydratase
   H2O + Nicotinamide adenine dinucleotide - reduced => (R)-NADHX  (cytosol)
   Genes: k141_154_121 (can also be spontaneous)

2. NADHX epimerase
   Adenosine 5'-(3-{5-[(2S)-5-carbamoyl-2-hydroxy-3,4-dihydropyridin-1-yl]-5-deoxy-?-D-ribofuranosyl} dihydrogen diphosphate) <=> (R)-NADHX  (cytosol)
   Genes: k141_78_31

3. NADH hydratase
   H2O + Nicotinamide adenine dinucleotide - reduced => Adenosine 5'-(3-{5-[(2S)-5-carbamoyl-2-hydroxy-3,4-dihydropyridin-1-yl]-5-deoxy-?-D-ribofuranosyl} dihydrogen diphosphate)  (cytosol)
   Genes: k141_154_121 (can also be spontaneous)

4. NADHX dehydratase
   ADP + Adenosine 5'-(3-{5-[(2S)-5-carbamoyl-2-hydroxy-3,4-dihydropyridin-1-yl]-5-deoxy-?-D-ribofuranosyl} dihydrogen diphosphate) => AMP + H+ + Nicotinamide adenine dinucleotide - reduced + Phosphate  (cytosol)
   Genes: k141_78_31

5. NADPH hydratase
   H2O + Nicotinamide adenine dinucleotide phosphate - reduced => (R)-NADPHX  (cytosol)
   Genes: k141_154_121 (can also be spontaneous)

6. NADPHX epimerase
   (R)-NADPHX <=> (S)-NADPHX  (cytosol)
   Genes: k141_78_31

7. NADPHX dehydratase
   ADP + (S)-NADPHX => AMP + H+ + Nicotinamide adenine dinucleotide phosphate - reduced + Phosphate  (cytosol)
   Genes: k141_78_31

8. NADPH hydratase
   H2O + Nicotinamide adenine dinucleotide phosphate - reduced => (S)-NADPHX  (cytosol)
   Genes: k141_154_121 (can also be spontaneous)